bsubtilis (hollowjellyfish0405/GEM-Analysis-gapseq-AlphaGEM-Zebrafish): 2,5-xylenol and 3,5-xylenol degradation
Organism: an organism or community that the file does not name
11 reactions and 15 genes.

1. 4-Hydroxybenzaldehyde:NADP+ oxidoreductase (rxn00958_c0), EC 1.2.1.7
   H2O + NADP + p-Hydroxybenzaldehyde <-> 2 H+ + NADPH + 4-Hydroxybenzoate  (cytosol)
   Genes: sp_P39616_P39616 or sp_P46329_P46329

2. benzaldehyde:NADP+ oxidoreductase (rxn01033_c0), EC 1.2.1.7
   H2O + NADP + Benzaldehyde <-> 2 H+ + NADPH + Benzoate  (cytosol)
   Genes: sp_P39616_P39616 or sp_P46329_P46329

3. Phenylethylalcohol:NAD+ oxidoreductase (rxn01902_c0), EC 1.1.1.1
   NAD + 2-phenylethanol <-> H+ + NADH + alpha-Tolualdehyde  (cytosol)
   Genes: sp_C0SPA5_C0SPA5 or sp_P71017_P71017

4. (R)-2-Methylmalate hydro-lyase (rxn02749_c0), EC 4.2.1.35
   D-Citramalate <-> H2O + Citraconate  (cytosol)
   Genes: sp_P09339_P09339 and sp_P80858_P80858 and sp_P94568_P94568

5. 4-Hydroxyphenylethanol:NAD+ oxidoreductase (rxn02996_c0), EC 1.1.1.1
   NAD + Tyrosol <-> H+ + NADH + 4-Hydroxyphenylacetaldehyde  (cytosol)
   Genes: sp_C0SPA5_C0SPA5 or sp_P71017_P71017

6. p-Methylbenzaldehyde:NADP+ oxidoreductase (rxn03601_c0), EC 1.2.1.28
   H2O + NADP + p-Tolualdehyde <-> 2 H+ + NADPH + Toluate  (cytosol)
   Genes: sp_O06478_O06478 or sp_O34660_O34660 or sp_P39616_P39616 or sp_P42236_P42236 or sp_P42412_P42412 or sp_P46329_P46329 or sp_P71016_P71016 or sp_P94358_P94358 or sp_P94391_P94391 or sp_P94428_P94428

7. Benzaldehyde dehydrogenase (rxn12782_c0), EC 1.2.1.7
   H2O + NAD + p-Tolualdehyde <-> 2 H+ + NADH + Toluate  (cytosol)
   Genes: sp_P39616_P39616 or sp_P46329_P46329

8. rxn03934 (rxn03934_c0), EC 1.2.1.28
   H2O + NADP + o-Tolualdehyde <-> 2 H+ + NADPH + o-Toluate  (cytosol)
   Genes: sp_O06478_O06478 or sp_O34660_O34660 or sp_P39616_P39616 or sp_P42236_P42236 or sp_P42412_P42412 or sp_P46329_P46329 or sp_P71016_P71016 or sp_P94358_P94358 or sp_P94391_P94391 or sp_P94428_P94428

9. rxn03935 (rxn03935_c0), EC 1.2.1.28
   H2O + NADP + m-Tolualdehyde <-> 2 H+ + NADPH + m-toluate  (cytosol)
   Genes: sp_O06478_O06478 or sp_O34660_O34660 or sp_P39616_P39616 or sp_P42236_P42236 or sp_P42412_P42412 or sp_P46329_P46329 or sp_P71016_P71016 or sp_P94358_P94358 or sp_P94391_P94391 or sp_P94428_P94428

10. Benzaldehyde dehydrogenase (rxn12781_c0), EC 1.2.1.7
   H2O + NAD + m-Tolualdehyde <-> 2 H+ + NADH + m-toluate  (cytosol)
   Genes: sp_P39616_P39616 or sp_P46329_P46329

11. 3-hydroxybenzaldehyde:NADP+ oxidoreductase (rxn07481_c0), EC 1.2.1.7
   H2O + NADP + 3-Hydroxybenzaldehyde <-> 2 H+ + NADPH + 3-Hydroxybenzoate  (cytosol)
   Genes: sp_P39616_P39616 or sp_P46329_P46329

Genes: sp_P39616_P39616, sp_P46329_P46329, sp_C0SPA5_C0SPA5, sp_P71017_P71017, sp_P09339_P09339, sp_P80858_P80858, sp_P94568_P94568, sp_O06478_O06478, sp_O34660_O34660, sp_P42236_P42236, sp_P42412_P42412, sp_P71016_P71016, sp_P94358_P94358, sp_P94391_P94391, sp_P94428_P94428